Reactions with no subsystem in Escherichia coli str. K-12 substr. MG1655 (genome 511145.185) (part 2 of 4)
Subsystem of BiGGr 511145_185, a genome-scale metabolic model of Escherichia coli str. K-12 substr. MG1655 (genome 511145.185). It holds 580 reactions and 266 genes.

- hydron + NADPH(4-) + Trans-octadec-2-enoyl-[acyl-carrier protein] => NADP(3-) + Octadecanoyl-ACP (n-C18:0ACP) in the cytosol. Enoyl-[acyl-carrier-protein] reductase (NADPH) (n-C18:0), encoded by HJCJAKPC_02252.
- 3-Oxohexadecanoyl-[acyl-carrier protein] + hydron + NADPH(4-) <=> R-3-hydroxypalmitoyl-[acyl-carrier protein] + NADP(3-) in the cytosol. 3-oxoacyl-[acyl-carrier-protein] reductase (n-C16:0), encoded by HJCJAKPC_02450.
- R-3-hydroxypalmitoyl-[acyl-carrier protein] => H2O + Trans-Hexadec-2-enoyl-[acyl-carrier protein] in the cytosol. 3-hydroxyacyl-[acyl-carrier-protein] dehydratase (n-C16:0), encoded by HJCJAKPC_02586 or HJCJAKPC_03367.
- hydron + NADPH(4-) + Trans-Hexadec-2-enoyl-[acyl-carrier protein] => NADP(3-) + Palmitoyl-ACP (n-C16:0ACP) in the cytosol. Enoyl-[acyl-carrier-protein] reductase (NADPH) (n-C16:0), encoded by HJCJAKPC_02252.
- hydron + Malonyl-[acyl-carrier protein] + Palmitoyl-ACP (n-C16:0ACP) => 3-Oxooctadecanoyl-[acyl-carrier protein] + Acyl carrier protein + CO2 in the cytosol. 3-oxoacyl-[acyl-carrier-protein] synthase (n-C18:0), encoded by HJCJAKPC_02448 or HJCJAKPC_01214.
- 3-Oxooctadecanoyl-[acyl-carrier protein] + hydron + NADPH(4-) <=> (R)-3-Hydroxyoctadecanoyl-[acyl-carrier protein] + NADP(3-) in the cytosol. 3-oxoacyl-[acyl-carrier-protein] reductase (n-C18:0), encoded by HJCJAKPC_02450.
- (R)-3-Hydroxyoctadecanoyl-[acyl-carrier protein] => H2O + Trans-octadec-2-enoyl-[acyl-carrier protein] in the cytosol. 3-hydroxyacyl-[acyl-carrier-protein] dehydratase (n-C18:0), encoded by HJCJAKPC_02586 or HJCJAKPC_03367.
- 0.000223 (6R)-10-formyltetrahydrofolate(2-) [cytosol] + 2.6e-05 di-mu-sulfido-diiron(2+) [cytosol] + 0.000223 3-(all-trans-octaprenyl)benzene-1,2-diol [cytosol] + 0.00026 tetra-mu3-sulfido-tetrairon(2+) [cytosol] + 0.513689 L-alanine [cytosol] + 0.000223 (S)-S-adenosyl-L-methionine [cytosol] + 0.295792 L-argininium(1+) [cytosol] + 0.241055 L-asparagine [cytosol] + 0.241055 L-aspartate(1-) [cytosol] + 75.5522 ATP(4-) [cytosol] + 2e-06 biotinate [cytosol] + 0.005205 calcium(2+) [cytosol] + 0.005205 chloride [cytosol] + 0.000576 coenzyme A(4-) [cytosol] + 2.5e-05 cobalt(2+) [cytosol] + 0.133508 CTP(4-) [cytosol] + 0.000709 copper(2+) [cytosol] + 0.09158 L-cysteine zwitterion [cytosol] + 0.026166 dATP(4-) [cytosol] + 0.027017 dCTP(4-) [cytosol] + 0.027017 dGTP(4-) [cytosol] + 0.026166 dTTP(4-) [cytosol] + 0.000223 FAD [cytosol] + 0.006715 iron(2+) [cytosol] + 0.007808 iron(3+) [cytosol] + 0.26316 L-glutamine [cytosol] + 0.26316 L-glutamate(1-) [cytosol] + 0.612638 glycine [cytosol] + 0.215096 GTP(4-) [cytosol] + 70.0288 H2O [cytosol] + 0.094738 L-histidine zwitterion [cytosol] + 0.290529 L-isoleucine zwitterion [cytosol] + 0.195193 potassium(1+) [cytosol] + 0.019456 (KDO)2-lipid IVA(6-) [extracellular space] + 0.450531 L-leucine zwitterion [cytosol] + 0.343161 L-lysinium(1+) [cytosol] + 0.153686 L-methionine [cytosol] + 0.008675 magnesium(2+) [cytosol] + 0.000223 (6R)-5,10-methylenetetrahydrofolate(2-) [cytosol] + 0.000691 manganese(2+) [cytosol] + 7e-06 molybdate [cytosol] + 0.013894 Two disacharide linked murein units, pentapeptide crosslinked tetrapeptide (A2pm->D-ala) (middle of chain) [periplasm] + 0.001831 NAD(1-) [cytosol] + 0.000447 NADP(3-) [cytosol] + 0.013013 ammonium [cytosol] + 0.000323 nickel(2+) [cytosol] + 0.063814 1,2-dihexadecanoyl-sn-glycero-3-phosphoethanolamine zwitterion [periplasm] + 0.075214 Phosphatidylethanolamine (dihexadec-9enoyl, n-C16:1) [periplasm] + 0.185265 L-phenylalanine zwitterion [cytosol] + 0.000223 ferroheme b(2-) [cytosol] + 0.221055 L-proline [cytosol] + 0.000223 pyridoxal 5'-phosphate(2-) [cytosol] + 0.000223 riboflavin [cytosol] + 0.215792 L-serine [cytosol] + 0.000223 siroheme(8-) [cytosol] + 0.004338 sulfate [cytosol] + 9.8e-05 succinyl-CoA(5-) [cytosol] + 0.000223 (6S)-5,6,7,8-tetrahydrofolate(2-) [cytosol] + 0.000223 thiamine(1+) diphosphate(3-) [cytosol] + 0.253687 L-threonine zwitterion [cytosol] + 0.056843 L-tryptophan zwitterion [cytosol] + 0.137896 L-tyrosine [cytosol] + 5.5e-05 ditrans,polycis-undecaprenyl diphosphate(3-) [cytosol] + 0.144104 UTP(4-) [cytosol] + 0.423162 L-valine zwitterion [cytosol] + 0.000341 zinc(2+) [cytosol] => 75.3772 ADP(3-) [cytosol] + 75.3772 hydron [cytosol] + 75.3732 phosphate [cytosol] + 0.773903 diphosphate(3-) [cytosol]. Biomass reaction, no gene assigned.
- hydron + Phosphatidylserine (dihexadecanoyl, n-C16:0) => CO2 + 1,2-dihexadecanoyl-sn-glycero-3-phosphoethanolamine zwitterion in the cytosol. Phosphatidylserine decarboxylase (n-C16:0), encoded by HJCJAKPC_03786.
- hydron + Phosphatidylserine (dihexadec-9-enoyl, n-C16:1) => CO2 + Phosphatidylethanolamine (dihexadec-9enoyl, n-C16:1) in the cytosol. Phosphatidylserine decarboxylase (n-C16:1), encoded by HJCJAKPC_03786.
- 2 (S)-S-adenosyl-L-methionine + Phosphatidylethanolamine (dihexadec-9enoyl, n-C16:1) => 2 S-adenosyl-L-homocysteine zwitterion + Cyclopropane phosphatidylethanolamine (dihexadec-9,10-cyclo-anoyl, n-C16:0 cyclo) + 2 hydron in the cytosol. Cyclopropane fatty acid synthase (Phosphatidylethanolamine, n-C16:0), encoded by HJCJAKPC_01877.
- Ecoli_panGEMs__C00821 + (S)-S-adenosyl-L-methionine <=> Ecoli_panGEMs__C03391 + S-adenosyl-L-homocysteine zwitterion in the cytosol. S-adenosyl-L-methionine:adenine in DNA N6-methyltransferase, encoded by HJCJAKPC_03597.
- hydron + Phosphatidylserine (dioctadecanoyl, n-C18:0) => CO2 + 1,2-distearoylphosphatidylethanolamine zwitterion in the cytosol. Phosphatidylserine decarboxylase (n-C18:0), encoded by HJCJAKPC_03786.
- FAD + hydron + NADPH(4-) => FADH2(2-) + NADP(3-) in the cytosol. FAD reductase, encoded by HJCJAKPC_00771 and HJCJAKPC_00772.
- FADH2(2-) + 2 Fe-enterobactin => 2 enterobactin + FAD + 2 iron(2+) + 2 hydron in the cytosol. Fe-enterobactin reduction (Fe(III)-unloading), no gene assigned.
- ATP(4-) + FADH2(2-) + 2 iron(2+) + H2O + SufBCD scaffold complex + 2 SufSE with bound sulfur => ADP(3-) + FAD + 7 hydron + phosphate + SufBCD with bound [2Fe-2S] cluster + 2 SufSE sulfur acceptor complex in the cytosol. SUF [2Fe-2S] Synthesis, encoded by HJCJAKPC_01858 and HJCJAKPC_01855 and HJCJAKPC_01857 and HJCJAKPC_01856 and HJCJAKPC_01859.
- 4 hydron + SufBCD with bound [2Fe-2S] cluster => di-mu-sulfido-diiron(2+) + SufBCD scaffold complex in the cytosol. SUF [2Fe-2S] Transfer, encoded by HJCJAKPC_01856 and HJCJAKPC_01857 and HJCJAKPC_01854 and HJCJAKPC_01855.
- di-mu-sulfido-diiron(2+) + (S)-S-adenosyl-L-methionine + (4R,5S)-dethiobiotin(1-) => [2Fe-1S] desulfurated iron-sulfur cluster + biotinate + 5'-deoxyadenosine + hydron + L-methionine in the cytosol. Biotin synthase, encoded by HJCJAKPC_02765.
- [2Fe-1S] desulfurated iron-sulfur cluster + ATP(4-) + H2O + SufBCD scaffold complex + SufSE with bound sulfur => ADP(3-) + 5 hydron + phosphate + SufBCD with bound [2Fe-2S] cluster + SufSE sulfur acceptor complex in the cytosol. SUF [2Fe-2S] regeneration, encoded by HJCJAKPC_01858 and HJCJAKPC_01859 and HJCJAKPC_01856 and HJCJAKPC_01857 and HJCJAKPC_01855.
- ATP(4-) + FADH2(2-) + 2 iron(2+) + H2O + SufBCD with bound [2Fe-2S] cluster + 2 SufSE with bound sulfur => ADP(3-) + FAD + 7 hydron + phosphate + SufBCD with two bound [2Fe-2S] clusters + 2 SufSE sulfur acceptor complex in the cytosol. SUF [2Fe-2S] Synthesis II, encoded by HJCJAKPC_01858 and HJCJAKPC_01855 and HJCJAKPC_01857 and HJCJAKPC_01856 and HJCJAKPC_01859.
- FADH2(2-) + 2 hydron + SufBCD with two bound [2Fe-2S] clusters => FAD + SufBCD with bound [4Fe-4S] cluster in the cytosol. SUF [4Fe-4S] Reduction, encoded by HJCJAKPC_01856 and HJCJAKPC_01857 and HJCJAKPC_01855.
- 4 hydron + SufBCD with bound [4Fe-4S] cluster => tetra-mu3-sulfido-tetrairon(2+) + SufBCD scaffold complex in the cytosol. SUF [4Fe-4S] Transfer, encoded by HJCJAKPC_01856 and HJCJAKPC_01857 and HJCJAKPC_01854 and HJCJAKPC_01855.
- tetra-mu3-sulfido-tetrairon(2+) + 2 (S)-S-adenosyl-L-methionine + hydron + NAD(1-) + Octanoate (protein bound) => di-mu-sulfido-diiron(2+) + 2 5'-deoxyadenosine + 2 iron(2+) + Lipoate (protein bound) + 2 L-methionine + NADH(2-) in the cytosol. Lipoate synthase, encoded by HJCJAKPC_02910.
- FADH2(2-) + 2 iron(2+) + 2 IscS with bound sulfur + IscU scaffold protein => FAD + 6 hydron + 2 IscS sulfur acceptor protein + IscU with bound [2Fe-2S] cluster in the cytosol. ISC [2Fe-2S] Synthesis, encoded by HJCJAKPC_01002 and HJCJAKPC_01003.
- L-cysteine zwitterion + IscS sulfur acceptor protein => L-alanine + IscS with bound sulfur in the cytosol. ISC Cysteine desulfuration, encoded by HJCJAKPC_01002.
- IscS with bound sulfur + MoaD Protein with bound AMP + NADH(2-) => adenosine 5'-monophosphate(2-) + IscS sulfur acceptor protein + MoaD Protein with thiocarboxylate + NAD(1-) in the cytosol. MoaD sulfuration (nadh, assumed), encoded by HJCJAKPC_02756 and HJCJAKPC_01002.
- Cyclic pyranopterin monophosphate + copper(2+) + 2 MoaD Protein with thiocarboxylate => 5 hydron + 2 MoaD Protein with carboxylate + Molybdopterin in the cytosol. Molybdopterin synthase, encoded by HJCJAKPC_02755 and HJCJAKPC_02756.
- ATP(4-) + hydron + MoaD Protein with carboxylate => MoaD Protein with bound AMP + diphosphate(3-) in the cytosol. Molybdopterin synthase sulfurylase, encoded by HJCJAKPC_02714.
- ATP(4-) + hydron + Molybdopterin => Adenylated molybdopterin + diphosphate(3-) in the cytosol. Molybdopterin adenylyltransferase, encoded by HJCJAKPC_03533.
- Molybdenum cofactor + Adenylated molybdopterin => adenosine 5'-monophosphate(2-) + Bis-molybdenum cofactor + copper(2+) in the cytosol. Bis-molybdenum cofactor synthase, encoded by HJCJAKPC_02713.
- Bis-molybdenum cofactor + GTP(4-) + hydron => Bis-molybdopterin mono-guanine dinucleotide + diphosphate(3-) in the cytosol. Bis-molybdopterin guanine dinucleotide synthase (single GDP), encoded by HJCJAKPC_04101 or (HJCJAKPC_04101 and HJCJAKPC_04102).
- Bis-molybdopterin mono-guanine dinucleotide + GTP(4-) + hydron => Bis-molybdopterin guanine dinucleotide + diphosphate(3-) in the cytosol. Bis-molybdopterin guanine dinucleotide synthase, encoded by (HJCJAKPC_04101 and HJCJAKPC_04102) or HJCJAKPC_04101.
- Adenylated molybdopterin + Tungsten binding cofactor => adenosine 5'-monophosphate(2-) + Tungsten bispterin cofactor + copper(2+) in the cytosol. Tungsten bispterin cofactor synthase, encoded by HJCJAKPC_02713.
- Tungsten bispterin cofactor + GTP(4-) + hydron => Tungsten bispterin cofactor mono-guanine dinucleotide + diphosphate(3-) in the cytosol. Tungsten bispterin guanine dinucleotide synthase (single GDP), encoded by (HJCJAKPC_04101 and HJCJAKPC_04102) or HJCJAKPC_04101.
- Tungsten bispterin cofactor mono-guanine dinucleotide + GTP(4-) + hydron => Tungsten bispterin cofactor guanine dinucleotide + diphosphate(3-) in the cytosol. Tungsten bispterin guanine dinucleotide synthase, encoded by (HJCJAKPC_04101 and HJCJAKPC_04102) or HJCJAKPC_04101.
- 2 hydron + Adenylated molybdopterin + tungstate => adenosine 5'-monophosphate(2-) + copper(2+) + H2O + Tungsten binding cofactor in the cytosol. Tungsten pterin cofactor synthase, encoded by HJCJAKPC_02713.
- 2 hydron + molybdate + Adenylated molybdopterin => adenosine 5'-monophosphate(2-) + copper(2+) + H2O + Molybdenum cofactor in the cytosol. Molybdenum cofactor synthase, encoded by HJCJAKPC_02713.
- GTP(4-) + hydron + Molybdenum cofactor => Molybdopterin guanine dinucleotide + diphosphate(3-) in the cytosol. Molybdopterin guanine dinucleotide synthase, encoded by (HJCJAKPC_04101 and HJCJAKPC_04102) or HJCJAKPC_04101.
- CTP(4-) + hydron + Molybdenum cofactor => Molybdopterin cytosine dinucleotide + diphosphate(3-) in the cytosol. Molybdopterin cytidine dinucleotide synthase, encoded by HJCJAKPC_00657.
- hydron + NADH(2-) + Trans-Tetradec-2-enoyl-[acyl-carrier protein] => Myristoyl-ACP (n-C14:0ACP) + NAD(1-) in the cytosol. Enoyl-[acyl-carrier-protein] reductase (NADH) (n-C14:0), encoded by HJCJAKPC_02252.
- KDO(2)-lipid IV(A) with palmitoleoyl + Myristoyl-ACP (n-C14:0ACP) => Acyl carrier protein + Cold adapted KDO(2)-lipid (A) in the cytosol. Endotoxin Synthesis (myristoyl transferase), encoded by HJCJAKPC_01678.
- sn-glycerol 3-phosphate(2-) + Myristoyl-ACP (n-C14:0ACP) => 1-tetradecanoyl-sn-glycerol 3-phosphate + Acyl carrier protein in the cytosol. Glycerol-3-phosphate acyltransferase (C14:0), encoded by HJCJAKPC_02449 and HJCJAKPC_03911.
- 1-tetradecanoyl-sn-glycerol 3-phosphate + Myristoyl-ACP (n-C14:0ACP) => Acyl carrier protein + 1,2-dimyrsitoylphosphatidate(2-) in the cytosol. 1-tetradecanoyl-sn-glycerol 3-phosphate O-acyltransferase (n-C14:0), encoded by HJCJAKPC_00522.
- hydron + Malonyl-[acyl-carrier protein] + Myristoyl-ACP (n-C14:0ACP) => 3-Oxohexadecanoyl-[acyl-carrier protein] + Acyl carrier protein + CO2 in the cytosol. 3-oxoacyl-[acyl-carrier-protein] synthase (n-C16:0), encoded by HJCJAKPC_01214 or HJCJAKPC_02448.
- H2O + Myristoyl-ACP (n-C14:0ACP) => Acyl carrier protein + hydron + tetradecanoate in the cytosol. Fatty-acyl-ACP hydrolase, encoded by HJCJAKPC_03136.
- hydron + NADPH(4-) + Trans-3-cis-9-palmitoleoyl-[acyl-carrier protein] => Cis-hexadec-9-enoyl-[acyl-carrier protein] (n-C16:1) + NADP(3-) in the cytosol. Enoyl-[acyl-carrier-protein] reductase (NADPH) (n-C16:1), encoded by HJCJAKPC_02252.
- sn-glycerol 3-phosphate(2-) + Cis-hexadec-9-enoyl-[acyl-carrier protein] (n-C16:1) => 1-hexadec-9-enoyl-sn-glycerol 3-phosphate + Acyl carrier protein in the cytosol. Glycerol-3-phosphate acyltransferase (C16:1), encoded by HJCJAKPC_02449 and HJCJAKPC_03911.
- 1-hexadec-9-enoyl-sn-glycerol 3-phosphate + Cis-hexadec-9-enoyl-[acyl-carrier protein] (n-C16:1) => Acyl carrier protein + 1,2-dihexadec-9-enoyl-sn-glycerol 3-phosphate in the cytosol. 1-hexadec-7-enoyl-sn-glycerol 3-phosphate O-acyltransferase (n-C16:1), encoded by HJCJAKPC_00522.
- H2O + Cis-hexadec-9-enoyl-[acyl-carrier protein] (n-C16:1) => Acyl carrier protein + hydron + palmitoleate in the cytosol. Fatty-acyl-ACP hydrolase, encoded by HJCJAKPC_03136.
- Dodecanoyl-ACP (n-C12:0ACP) + hydron + Malonyl-[acyl-carrier protein] => 3-Oxotetradecanoyl-[acyl-carrier protein] + Acyl carrier protein + CO2 in the cytosol. 3-oxoacyl-[acyl-carrier-protein] synthase (n-C14:0), encoded by HJCJAKPC_01214 or HJCJAKPC_02448.
- hydron + NADPH(4-) + Trans-Dec-2-enoyl-[acyl-carrier protein] => Decanoyl-ACP (n-C10:0ACP) + NADP(3-) in the cytosol. Enoyl-[acyl-carrier-protein] reductase (NADPH) (n-C10:0), encoded by HJCJAKPC_02252.
- Decanoyl-ACP (n-C10:0ACP) + H2O => Acyl carrier protein + decanoate + hydron in the cytosol. Fatty-acyl-ACP hydrolase, encoded by HJCJAKPC_03136.
- hydron + NADH(2-) + Trans-3-cis-5-dodecenoyl-[acyl-carrier protein] => Cis-dodec-5-enoyl-[acyl-carrier protein] (n-C12:1) + NAD(1-) in the cytosol. Enoyl-[acyl-carrier-protein] reductase (NADH) (n-C12:1), encoded by HJCJAKPC_02252.
- precorrin-2(7-) + NAD(1-) => hydron + NADH(2-) + Sirohydrochlorin in the cytosol. Sirohydrochlorin dehydrogenase (NAD), encoded by HJCJAKPC_00176.
- hydron + Phosphatidylserine (ditetradec-7-enoyl, n-C14:1) => CO2 + Phosphatidylethanolamine (ditetradec-7-enoyl, n-C14:1) in the cytosol. Phosphatidylserine decarboxylase (n-C14:1), encoded by HJCJAKPC_03786.
- hydron + NADH(2-) + Trans-Dec-2-enoyl-[acyl-carrier protein] => Decanoyl-ACP (n-C10:0ACP) + NAD(1-) in the cytosol. Enoyl-[acyl-carrier-protein] reductase (NADH) (n-C10:0), encoded by HJCJAKPC_02252.
- 5-amino-1-(5-phospho-D-ribosyl)imidazole + H2O + NAD(1-) => 4-amino-2-methyl-5-phosphonatooxymethylpyrimidine(2-) + 2 formate + 3 hydron + NADH(2-) in the cytosol. 4-amino-2-methyl-5-phosphomethylpyrimidine synthetase, encoded by HJCJAKPC_03962.
- hydron + NADH(2-) + Trans-Dodec-2-enoyl-[acyl-carrier protein] => Dodecanoyl-ACP (n-C12:0ACP) + NAD(1-) in the cytosol. Enoyl-[acyl-carrier-protein] reductase (NADH) (n-C12:0), encoded by HJCJAKPC_02252.
- Dodecanoyl-ACP (n-C12:0ACP) + sn-glycerol 3-phosphate(2-) => 1-lauroyl-sn-glycerol 3-phosphate(2-) + Acyl carrier protein in the cytosol. Glycerol-3-phosphate acyltransferase (C12:0), encoded by HJCJAKPC_02449 and HJCJAKPC_03911.
- Dodecanoyl-ACP (n-C12:0ACP) + H2O => Acyl carrier protein + dodecanoate + hydron in the cytosol. Fatty-acyl-ACP hydrolase, encoded by HJCJAKPC_03136.
- 2-Acyl-sn-glycero-3-phosphoethanolamine (n-C12:0) + ATP(4-) + dodecanoate => adenosine 5'-monophosphate(2-) + Phosphatidylethanolamine (didodecanoyl, n-C12:0) + diphosphate(3-) in the cytosol. 2-acyl-glycerophospho-ethanolamine acyltransferase (n-C12:0), encoded by HJCJAKPC_00698.
- 2-Acyl-sn-glycero-3-phosphoglycerol (n-C12:0) + ATP(4-) + dodecanoate => adenosine 5'-monophosphate(2-) + Phosphatidylglycerol (didodecanoyl, n-C12:0) + diphosphate(3-) in the cytosol. 2-acyl-glycerophospho-glycerol acyltransferase (n-C12:0), encoded by HJCJAKPC_00698.
- hydron + NADH(2-) + Trans-Hexadec-2-enoyl-[acyl-carrier protein] => NAD(1-) + Palmitoyl-ACP (n-C16:0ACP) in the cytosol. Enoyl-[acyl-carrier-protein] reductase (NADH) (n-C16:0), encoded by HJCJAKPC_02252.
- H2O + Palmitoyl-ACP (n-C16:0ACP) => Acyl carrier protein + hydron + hexadecanoate in the cytosol. Fatty-acyl-ACP hydrolase, encoded by HJCJAKPC_03136.
- hydron + NADPH(4-) + Trans-Tetradec-2-enoyl-[acyl-carrier protein] => Myristoyl-ACP (n-C14:0ACP) + NADP(3-) in the cytosol. Enoyl-[acyl-carrier-protein] reductase (NADPH) (n-C14:0), encoded by HJCJAKPC_02252.
- hydron + Myristoyl-ACP (n-C14:0ACP) + phosphate => Acyl carrier protein + Tetradecanoyl-phosphate (n-C14:0) in the cytosol. Acyl-(acyl carrier protein):phosphate acyltransferase (C14:0), encoded by HJCJAKPC_02449 and HJCJAKPC_02453.
- sn-glycerol 3-phosphate(2-) + Tetradecanoyl-phosphate (n-C14:0) => 1-tetradecanoyl-sn-glycerol 3-phosphate + hydron + phosphate in the cytosol. Acyl-phosphate:glycerol-3-phosphate acyltransferase (C14:0), encoded by HJCJAKPC_00482.
- hydron + Phosphatidylserine (didodecanoyl, n-C12:0) => CO2 + Phosphatidylethanolamine (didodecanoyl, n-C12:0) in the cytosol. Phosphatidylserine decarboxylase (n-C12:0), encoded by HJCJAKPC_03786.
- But-2-enoyl-[acyl-carrier protein] + hydron + NADH(2-) => Butyryl-ACP (n-C4:0ACP) + NAD(1-) in the cytosol. Enoyl-[acyl-carrier-protein] reductase (NADH) (n-C4:0), encoded by HJCJAKPC_02252.
- hydron + NADH(2-) + 4-oxobutanoate <=> Gamma-hydroxybutyrate + NAD(1-) in the cytosol. Gamma-hydroxybutyrate dehydrogenase (NADH), encoded by HJCJAKPC_04075.
- glyceraldehyde 3-phosphate(2-) + NAD(1-) + phosphate <=> 3-phosphonato-D-glyceroyl phosphate(4-) + hydron + NADH(2-) in the cytosol. glyceraldehyde-3-phosphate dehydrogenase, encoded by HJCJAKPC_02124.
- hydron + Phosphatidylserine (dioctadec-11-enoyl, n-C18:1) => CO2 + Phosphatidylethanolamine (dioctadec-11-enoyl, n-C18:1) in the cytosol. Phosphatidylserine decarboxylase (n-C18:1), encoded by HJCJAKPC_03786.
- 2 (S)-S-adenosyl-L-methionine + Phosphatidylethanolamine (dioctadec-11-enoyl, n-C18:1) => 2 S-adenosyl-L-homocysteine zwitterion + Cyclopropane phosphatidylethanolamine (dioctadec-11,12-cyclo-anoyl, n-C18:0 cyclo) + 2 hydron in the cytosol. Cyclopropane fatty acid synthase (Phosphatidylethanolamine, n-C18:0), encoded by HJCJAKPC_01877.
- hydron + NADH(2-) + Trans-Hex-2-enoyl-[acyl-carrier protein] => Hexanoyl-ACP (n-C6:0ACP) + NAD(1-) in the cytosol. Enoyl-[acyl-carrier-protein] reductase (NADH) (n-C6:0), encoded by HJCJAKPC_02252.
- hydron + NADH(2-) + Trans-Oct-2-enoyl-[acyl-carrier protein] => NAD(1-) + Octanoyl-ACP (n-C8:0ACP) in the cytosol. Enoyl-[acyl-carrier-protein] reductase (NADH) (n-C8:0), encoded by HJCJAKPC_02252.
- hydron + Octanoyl-ACP (n-C8:0ACP) => Acyl carrier protein + Octanoate (protein bound) in the cytosol. Lipoyl(octanoyl) transferase, encoded by HJCJAKPC_02908.
- hydrogen peroxide + hydron + NADH(2-) => 2 H2O + NAD(1-) in the cytosol. NADH peroxidase (EC 1.11.1.1), encoded by HJCJAKPC_02932 and HJCJAKPC_02933.
- coenzyme A(4-) + 2 Flavodoxin semi oxidized + pyruvate <=> acetyl-CoA(4-) + CO2 + 2 Flavodoxin reduced + hydron in the cytosol. Pyruvate synthase, encoded by (HJCJAKPC_02164 and HJCJAKPC_02857) or (HJCJAKPC_02164 and HJCJAKPC_00639).
- 2-C-methyl-D-erythritol 2,4-cyclic diphosphate(2-) + 2 Flavodoxin reduced + hydron => 2 Flavodoxin semi oxidized + (2E)-4-hydroxy-3-methylbut-2-enyl diphosphate(3-) + H2O in the cytosol. 2C-methyl-D-erythritol 2,4 cyclodiphosphate dehydratase, encoded by (HJCJAKPC_01017 and HJCJAKPC_00639) or (HJCJAKPC_01017 and HJCJAKPC_02857).
- 2 Flavodoxin semi oxidized + NADPH(4-) => 2 Flavodoxin reduced + hydron + NADP(3-) in the cytosol. Flavodoxin reductase (NADPH), encoded by (HJCJAKPC_04031 and HJCJAKPC_00639) or (HJCJAKPC_04031 and HJCJAKPC_02857).
- ATP(4-) + 2 Flavodoxin reduced + 2 hydron => dATP(4-) + 2 Flavodoxin semi oxidized + H2O in the cytosol. Ribonucleoside-triphosphate reductase (ATP) (flavodoxin), encoded by (HJCJAKPC_04031 and HJCJAKPC_02857 and HJCJAKPC_03710 and HJCJAKPC_03711) or (HJCJAKPC_04031 and HJCJAKPC_00639 and HJCJAKPC_03710 and HJCJAKPC_03711) or (HJCJAKPC_02857 and HJCJAKPC_03710) or (HJCJAKPC_00639 and HJCJAKPC_03710).
- 2 Flavodoxin reduced + GTP(4-) + 2 hydron => dGTP(4-) + 2 Flavodoxin semi oxidized + H2O in the cytosol. Ribonucleoside-triphosphate reductase (GTP) (flavodoxin), encoded by (HJCJAKPC_04031 and HJCJAKPC_00639 and HJCJAKPC_03710 and HJCJAKPC_03711) or (HJCJAKPC_00639 and HJCJAKPC_03710) or (HJCJAKPC_04031 and HJCJAKPC_02857 and HJCJAKPC_03710 and HJCJAKPC_03711) or (HJCJAKPC_02857 and HJCJAKPC_03710).
- CTP(4-) + 2 Flavodoxin reduced + 2 hydron => dCTP(4-) + 2 Flavodoxin semi oxidized + H2O in the cytosol. Ribonucleoside-triphosphate reductase (CTP) (flavodoxin), encoded by (HJCJAKPC_04031 and HJCJAKPC_02857 and HJCJAKPC_03710 and HJCJAKPC_03711) or (HJCJAKPC_04031 and HJCJAKPC_00639 and HJCJAKPC_03710 and HJCJAKPC_03711) or (HJCJAKPC_00639 and HJCJAKPC_03710) or (HJCJAKPC_02857 and HJCJAKPC_03710).
- 2 Flavodoxin reduced + 2 hydron + UTP(4-) => dUTP(4-) + 2 Flavodoxin semi oxidized + H2O in the cytosol. Ribonucleoside-triphosphate reductase (UTP) (flavodoxin), encoded by (HJCJAKPC_04031 and HJCJAKPC_02857 and HJCJAKPC_03710 and HJCJAKPC_03711) or (HJCJAKPC_04031 and HJCJAKPC_00639 and HJCJAKPC_03710 and HJCJAKPC_03711) or (HJCJAKPC_02857 and HJCJAKPC_03710) or (HJCJAKPC_00639 and HJCJAKPC_03710).
- hydron + Malonyl-[acyl-carrier protein] + malonyl-CoA methyl ester(4-) => CO2 + coenzyme A(4-) + 3-Oxo-glutaryl-[acyl-carrier protein] methyl ester in the cytosol. 3-Oxo-glutaryl-[ACP] methyl ester synthase, encoded by HJCJAKPC_02452.
- hydron + NADPH(4-) + 3-Oxo-glutaryl-[acyl-carrier protein] methyl ester => 3-Hydroxyglutaryl-[acyl-carrier protein] methyl ester + NADP(3-) in the cytosol. 3-Oxo-glutaryl-[ACP] methyl ester reductase, encoded by HJCJAKPC_02450.
- 3-Hydroxyglutaryl-[acyl-carrier protein] methyl ester => Enoylglutaryl-[acyl-carrier protein] methyl ester + H2O in the cytosol. 3-Oxo-glutaryl-[ACP] methyl ester dehydratase, encoded by HJCJAKPC_03367.
- Enoylglutaryl-[acyl-carrier protein] methyl ester + hydron + NADPH(4-) => Glutaryl-[acyl-carrier protein] methyl ester + NADP(3-) in the cytosol. Enoylglutaryl-[ACP] methyl ester reductase, encoded by HJCJAKPC_02252.
- Glutaryl-[acyl-carrier protein] methyl ester + hydron + Malonyl-[acyl-carrier protein] => Acyl carrier protein + CO2 + 3-Oxo-pimeloyl-[acyl-carrier protein] methyl ester in the cytosol. 3-Oxo-pimeloyl-[ACP] methyl ester synthase, encoded by HJCJAKPC_01214.
- hydron + NADPH(4-) + 3-Oxo-pimeloyl-[acyl-carrier protein] methyl ester => 3-Hydroxypimeloyl-[acyl-carrier protein] methyl ester + NADP(3-) in the cytosol. 3-Oxo-pimeloyl-[ACP] methyl ester reductase, encoded by HJCJAKPC_02450.
- 3-Hydroxypimeloyl-[acyl-carrier protein] methyl ester => Enoylpimeloyl-[acyl-carrier protein] methyl ester + H2O in the cytosol. 3-Oxo-pimeloyl-[ACP] methyl ester dehydratase, encoded by HJCJAKPC_03367.
- Enoylpimeloyl-[acyl-carrier protein] methyl ester + hydron + NADPH(4-) => NADP(3-) + Pimeloyl-[acyl-carrier protein] methyl ester in the cytosol. Enoylpimeloyl-[ACP] methyl ester reductase, encoded by HJCJAKPC_02252.
- H2O + Pimeloyl-[acyl-carrier protein] methyl ester => methanol + Pimeloyl-[acyl-carrier protein] in the cytosol. Pimeloyl-[ACP] methyl ester esterase, encoded by HJCJAKPC_00133.
- L-alanine + Pimeloyl-[acyl-carrier protein] => (8S)-8-amino-7-oxononanoic acid zwitterion + Acyl carrier protein + CO2 in the cytosol. 8-amino-7-oxononanoate synthase, encoded by HJCJAKPC_02764.
- coenzyme A(4-) + 3-hydroxy-5-phosphonooxypentane-2,4-dione => acetyl-CoA(4-) + glycerone phosphate(2-) in the cytosol. 3-hydroxy-2,4-pentadione 5-phosphate thiolase, encoded by HJCJAKPC_02024.
- acetyl-CoA(4-) + DTDP-4-amino-4,6-dideoxy-D-galactose => coenzyme A(4-) + DTDP-4-acetamido-4,6-dideoxy-D-galactose + hydron in the cytosol. DTDP-4-amino-4,6-dideoxy-D-glucose acetyltransferase, encoded by HJCJAKPC_04166.
- DTDP-4-acetamido-4,6-dideoxy-D-galactose + beta-D-ManNAcA-(1->4)-alpha-D-GlcNAc-1-diphospho-ditrans,polycis-undecaprenol(3-) => dTDP(3-) + hydron + alpha-D-FucNAc4-(1->4)-beta-D-ManNAcA-(1->4)-D-GlcNAc-undecaprenyl diphosphate(3-) in the cytosol. DTDP-N-4-acetamido-4,6-dideoxy-D-galactose transferase, encoded by HJCJAKPC_04163.
- hydron + phosphate + Cis-tetradec-7-enoyl-[acyl-carrier protein] (n-C14:1) => Acyl carrier protein + Tetradecanoyl-phosphate (n-C14:1) in the cytosol. Acyl-(acyl carrier protein):phosphate acyltransferase (C14:1), encoded by HJCJAKPC_02449 and HJCJAKPC_02453.
- sn-glycerol 3-phosphate(2-) + Tetradecanoyl-phosphate (n-C14:1) => 1-tetradec-7-enoyl-sn-glycerol 3-phosphate + hydron + phosphate in the cytosol. Acyl-phosphate:glycerol-3-phosphate acyltransferase (C14:1), encoded by HJCJAKPC_00482.
- hydron + Cis-hexadec-9-enoyl-[acyl-carrier protein] (n-C16:1) + phosphate => Acyl carrier protein + Hexadecanoyl-phosphate (n-C16:1) in the cytosol. Acyl-(acyl carrier protein):phosphate acyltransferase (C16:1), encoded by HJCJAKPC_02449 and HJCJAKPC_02453.
- sn-glycerol 3-phosphate(2-) + Hexadecanoyl-phosphate (n-C16:1) => 1-hexadec-9-enoyl-sn-glycerol 3-phosphate + hydron + phosphate in the cytosol. Acyl-phosphate:glycerol-3-phosphate acyltransferase (C16:1), encoded by HJCJAKPC_00482.
- FADH2(2-) + 2 hydron + IscU with two bound [2Fe-2S] clusters => FAD + IscU with bound [4Fe-4S] cluster in the cytosol. ISC [4Fe-4S] Reduction, encoded by HJCJAKPC_01003.
- 4 hydron + IscU with bound [4Fe-4S] cluster => tetra-mu3-sulfido-tetrairon(2+) + IscU scaffold protein in the cytosol. ISC [4Fe-4S] Transfer, encoded by HJCJAKPC_01003 and HJCJAKPC_01004.
- 2 tetra-mu3-sulfido-tetrairon(2+) + hydrogen peroxide + 2 hydron => 2 [3Fe-4S] damaged iron-sulfur cluster + 2 iron(3+) + 2 H2O in the cytosol. Iron-sulfur cluster damage (peroxide, spontaneous), spontaneous (no gene).
- [3Fe-4S] damaged iron-sulfur cluster + iron(2+) => tetra-mu3-sulfido-tetrairon(2+) in the cytosol. Iron-sulfur cluster repair, encoded by HJCJAKPC_03737.
- 2 tetra-mu3-sulfido-tetrairon(2+) + 2 hydron + 2 nitric oxide => 2 [3Fe-4S] damaged iron-sulfur cluster + 2 iron(3+) + H2O + dinitrogen oxide in the cytosol. Iron-sulfur cluster damage (nitrous oxide, spontaneous), spontaneous (no gene).
- [2Fe-1S] desulfurated iron-sulfur cluster + IscS with bound sulfur + IscU scaffold protein => 4 hydron + IscS sulfur acceptor protein + IscU with bound [2Fe-2S] cluster in the cytosol. ISC [2Fe-2S] regeneration, encoded by HJCJAKPC_01003 and HJCJAKPC_01002.
- 4 hydron + IscU with bound [2Fe-2S] cluster => di-mu-sulfido-diiron(2+) + IscU scaffold protein in the cytosol. ISC [2Fe-2S] Transfer, encoded by HJCJAKPC_01003 and HJCJAKPC_01004.
- FADH2(2-) + 2 iron(2+) + 2 IscS with bound sulfur + IscU with bound [2Fe-2S] cluster => FAD + 6 hydron + 2 IscS sulfur acceptor protein + IscU with two bound [2Fe-2S] clusters in the cytosol. ISC [2Fe-2S] Synthesis II, encoded by HJCJAKPC_01002 and HJCJAKPC_01003.
- (6S)-5-formyltetrahydrofolate(2-) + hydron => H2O + (6R)-5,10-methenyltetrahydrofolate in the cytosol. Aminomethyltransferase, encoded by HJCJAKPC_00623.
- Dodecanoyl-ACP (n-C12:0ACP) + hydron + phosphate => Acyl carrier protein + Dodecanoly-phosphate (n-C12:0) in the cytosol. Acyl-(acyl carrier protein):phosphate acyltransferase (C12:0), encoded by HJCJAKPC_02449 and HJCJAKPC_02453.
- Dodecanoly-phosphate (n-C12:0) + sn-glycerol 3-phosphate(2-) => 1-lauroyl-sn-glycerol 3-phosphate(2-) + hydron + phosphate in the cytosol. Acyl-phosphate:glycerol-3-phosphate acyltransferase (C12:0), encoded by HJCJAKPC_00482.
- hydron + Palmitoyl-ACP (n-C16:0ACP) + phosphate => Acyl carrier protein + Hexadecanoyl-phosphate (n-C16:0) in the cytosol. Acyl-(acyl carrier protein):phosphate acyltransferase (C16:0), encoded by HJCJAKPC_02449 and HJCJAKPC_02453.
- H2O + Hexadecanoyl-phosphate (n-C16:0) => 2 hydron + hexadecanoate + phosphate in the cytosol. Acylphosphatase (C16:0), encoded by HJCJAKPC_02572.
- 6,7-Dihydropteridine + 3 hydron + NADPH(4-) => NADP(3-) + 5,6,7,8-tetrahydropteridine in the cytosol. Dihydropteridine reductase, encoded by HJCJAKPC_02964.
- 6,7-Dihydropteridine + 3 hydron + NADH(2-) => NAD(1-) + 5,6,7,8-tetrahydropteridine in the cytosol. Dihydropteridine reductase (NADH), encoded by HJCJAKPC_02964.
- ATP(4-) + dehydroglycinate + 1-deoxy-D-xylulose 5-phosphate(2-) + hydron + IscS with bound sulfur + NADPH(4-) => 4-methyl-5-(2-phosphonatooxyethyl)thiazole(2-) + adenosine 5'-monophosphate(2-) + CO2 + 2 H2O + IscS sulfur acceptor protein + NADP(3-) + diphosphate(3-) in the cytosol. Thiazole phosphate synthesis, encoded by HJCJAKPC_03117 and HJCJAKPC_03967 and HJCJAKPC_01002 and HJCJAKPC_03964 and HJCJAKPC_03965.
- ATP(4-) + hydron + octanoate => adenosine 5'-monophosphate(2-) + Octanoate (protein bound) + diphosphate(3-) in the cytosol. Octanoate non-lipoylated apo domain ligase, encoded by HJCJAKPC_03558.
- ATP(4-) + hydron + Ecoli_panGEMs__h2co3 + L-threonine zwitterion => Ecoli_panGEMs__C20641 + H2O + diphosphate(3-) in the cytosol. ATP:L-threonyl,HCO3- adenylyltransferase, encoded by HJCJAKPC_00263.
- Ecoli_panGEMs__C17324 + Ecoli_panGEMs__C20641 => Ecoli_panGEMs__C20751 + adenosine 5'-monophosphate(2-) in the cytosol. L-threonylcarbamoyladenylate:adenine37 in tRNA N6-L-threonylcarbamoyltransferase, encoded by HJCJAKPC_00477.
- 2-Acyl-sn-glycero-3-phosphoglycerol (n-C16:0) + ATP(4-) + hexadecanoate => adenosine 5'-monophosphate(2-) + Phosphatidylglycerol (dihexadecanoyl, n-C16:0) + diphosphate(3-) in the cytosol. 2-acyl-glycerophospho-glycerol acyltransferase (n-C16:0), encoded by HJCJAKPC_00698.
- 2-Acyl-sn-glycero-3-phosphoglycerol (n-C16:0) + Phosphatidylglycerol (dihexadecanoyl, n-C16:0) => Acyl phosphatidylglycerol (n-C16:0) + sn-glycero-3-phosphoglycerol(1-) in the cytosol. Lysophospholipase L2 (acyltransferase, 2-acyl-glycerophosphoglycerol, n-C16:0), encoded by HJCJAKPC_04131.
- 2-hexadecanoyl-sn-glycero-3-phosphoethanolamine zwitterion + Phosphatidylglycerol (dihexadecanoyl, n-C16:0) => Acyl phosphatidylglycerol (n-C16:0) + glycerophosphatidylethanolamine in the cytosol. Lysophospholipase L2 (acyltransferase, 2-acyl-glycerophosphoethanolamine, n-C16:0), encoded by HJCJAKPC_04131.
- sn-glycerol 3-phosphate(2-) + Hexadecanoyl-phosphate (n-C16:0) => 1-palmitoyl-sn-glycerol 3-phosphate(2-) + hydron + phosphate in the cytosol. Acyl-phosphate:glycerol-3-phosphate acyltransferase (C16:0), encoded by HJCJAKPC_00482.
- Dodecanoly-phosphate (n-C12:0) + H2O => dodecanoate + 2 hydron + phosphate in the cytosol. Acylphosphatase (C12:0), encoded by HJCJAKPC_02572.
- H2O + Hexadecanoyl-phosphate (n-C16:1) => 2 hydron + palmitoleate + phosphate in the cytosol. Acylphosphatase (C16:1), encoded by HJCJAKPC_02572.
- 2-Acyl-sn-glycero-3-phosphoethanolamine (n-C16:1) + ATP(4-) + palmitoleate => adenosine 5'-monophosphate(2-) + Phosphatidylethanolamine (dihexadec-9enoyl, n-C16:1) + diphosphate(3-) in the cytosol. 2-acyl-glycerophospho-ethanolamine acyltransferase (n-C16:1), encoded by HJCJAKPC_00698.
- 2-Acyl-sn-glycero-3-phosphoglycerol (n-C16:1) + ATP(4-) + palmitoleate => adenosine 5'-monophosphate(2-) + Phosphatidylglycerol (dihexadec-9-enoyl, n-C16:1) + diphosphate(3-) in the cytosol. 2-acyl-glycerophospho-glycerol acyltransferase (n-C16:1), encoded by HJCJAKPC_00698.
- 2-Acyl-sn-glycero-3-phosphoglycerol (n-C16:1) + Phosphatidylglycerol (dihexadec-9-enoyl, n-C16:1) => Acyl phosphatidylglycerol (n-C16:1) + sn-glycero-3-phosphoglycerol(1-) in the cytosol. Lysophospholipase L2 (acyltransferase, 2-acyl-glycerophosphoglycerol, n-C16:1), encoded by HJCJAKPC_04131.
- 2 (S)-S-adenosyl-L-methionine + Phosphatidylglycerol (dihexadec-9-enoyl, n-C16:1) => 2 S-adenosyl-L-homocysteine zwitterion + Cyclopropane phosphatidylglycerol (dihexadec-9,10-cyclo-anoyl, n-C16:0 cyclo) + 2 hydron in the cytosol. Cyclopropane fatty acid synthase (Phosphatidylglycerol, n-C16:0), encoded by HJCJAKPC_01877.
- 2-Acyl-sn-glycero-3-phosphoethanolamine (n-C16:1) + Phosphatidylglycerol (dihexadec-9-enoyl, n-C16:1) => Acyl phosphatidylglycerol (n-C16:1) + glycerophosphatidylethanolamine in the cytosol. Lysophospholipase L2 (acyltransferase, 2-acyl-glycerophosphoethanolamine, n-C16:1), encoded by HJCJAKPC_04131.
- H2O + Tetradecanoyl-phosphate (n-C14:1) => 2 hydron + phosphate + myristoleate in the cytosol. Acylphosphatase (C14:1), encoded by HJCJAKPC_02572.
- 2-Acyl-sn-glycero-3-phosphoethanolamine (n-C14:1) + ATP(4-) + myristoleate => adenosine 5'-monophosphate(2-) + Phosphatidylethanolamine (ditetradec-7-enoyl, n-C14:1) + diphosphate(3-) in the cytosol. 2-acyl-glycerophospho-ethanolamine acyltransferase (n-C14:1), encoded by HJCJAKPC_00698.
- 2-Acyl-sn-glycero-3-phosphoglycerol (n-C14:1) + ATP(4-) + myristoleate => adenosine 5'-monophosphate(2-) + Phosphatidylglycerol (ditetradec-7-enoyl, n-C14:1) + diphosphate(3-) in the cytosol. 2-acyl-glycerophospho-glycerol acyltransferase (n-C14:1), encoded by HJCJAKPC_00698.
- 2-Acyl-sn-glycero-3-phosphoglycerol (n-C14:1) + Phosphatidylglycerol (ditetradec-7-enoyl, n-C14:1) => Acyl phosphatidylglycerol (n-C14:1) + sn-glycero-3-phosphoglycerol(1-) in the cytosol. Lysophospholipase L2 (acyltransferase, 2-acyl-glycerophosphoglycerol, n-C14:1), encoded by HJCJAKPC_04131.
- 2-Acyl-sn-glycero-3-phosphoethanolamine (n-C14:1) + Phosphatidylglycerol (ditetradec-7-enoyl, n-C14:1) => Acyl phosphatidylglycerol (n-C14:1) + glycerophosphatidylethanolamine in the cytosol. Lysophospholipase L2 (acyltransferase, 2-acyl-glycerophosphoethanolamine, n-C14:1), encoded by HJCJAKPC_04131.
- acetyl-CoA(4-) + Rhamanosyl-N-acetylglucosamyl-undecaprenyl diphosphate => O-acetyl-rhamanosyl-N-acetylglucosamyl-undecaprenyl diphosphate + coenzyme A(4-) in the cytosol. Rhamanosyl-N-acetylglucosamyl-undecaprenyl diphosphate O-acetyltransferase (LPS O16 antigen biosynthesis), encoded by HJCJAKPC_01510.
- O-acetyl-rhamanosyl-N-acetylglucosamyl-undecaprenyl diphosphate + UDP-alpha-D-glucose(2-) => Glucosyl-O-acetyl-rhamanosyl-N-acetylglucosamyl-undecaprenyl diphosphate + hydron + UDP(3-) in the cytosol. Glucosyltransferase I (LPS O16 antigen biosynthesis), encoded by HJCJAKPC_01511.
- Glucosyl-O-acetyl-rhamanosyl-N-acetylglucosamyl-undecaprenyl diphosphate + UDP-alpha-D-galactofuranose(2-) => Galactofuranosyl-glucosyl-O-acetyl-rhamanosyl-N-acetylglucosamyl-undecaprenyl diphosphate + hydron + UDP(3-) in the cytosol. Galactofuranosyltransferase (LPS O16 antigen biosynthesis), encoded by HJCJAKPC_01509.